# De Novo Triacylglycerol Biosynthesis TG(18:1(11Z)/22:5(4Z,7Z,10Z,13Z,16Z)/20:3(5Z,8Z,11Z)) (SMP0022014, PW022889)

Organism: Homo sapiens
Category: Metabolite Pathway / Metabolic

## Summary
A triglyceride (TG, triacylglycerol, TAG, or triacylglyceride) is an ester derived from glycerol and three fatty acids. Triglycerides are the main constituents of body fat in humans and other animals, as well as vegetable fat. They are also present in the blood to enable the bidirectional transference of adipose fat and blood glucose from the liver, and are a major component of human skin oils. (Wikipedia) De novo biosynthesis of triglycerides is also known as the phosphatidic acid pathway, and it is mainly associated with the liver and adipose tissue. All membrane-localized enzymes are coloured dark green in the image. First, dihydroxyacetone phosphate (or glycerone phosphate) from glycolysis is used by the cytosolic enzyme glycerol-3-phosphate dehydrogenase [NAD(+)] to synthesize sn-glycerol 3-phosphate. Second, the mitochondrial outer membrane enzyme glycerol-3-phosphate acyltransferase esterifies an acyl-group to the sn-1 position of sn-glycerol 3-phosphate to form 1-acyl-sn-glycerol 3-phosphate (lysophosphatidic acid or LPA). The next three steps are localized to the endoplasmic reticulum membrane. The enzyme 1-acyl-sn-glycerol-3-phosphate acyltransferase converts LPA into phosphatidic acid (1,2-diacyl-sn-glycerol 3-phosphate) by esterifying an acyl-group to the sn-2 position of the glycerol backbone. Next, magnesium-dependent phosphatidate phosphatase catalyzes the conversion of phosphatidic acid into diacylglycerol. Last, the enzyme diacylglycerol O-acyltransferase synthesizes triacylglycerol from diacylglycerol and a fatty acyl-CoA.

## Proteins
Glycerol-3-phosphate acyltransferase 1, mitochondrial (GPAM, Q9HCL2); Glycerol-3-phosphate dehydrogenase [NAD(+)], cytoplasmic (GPD1, P21695); 1-acyl-sn-glycerol-3-phosphate acyltransferase alpha (AGPAT1, Q99943); Diacylglycerol O-acyltransferase 1 (DGAT1, O75907); Phosphatidate phosphatase LPIN1 (LPIN1, Q14693)

## Metabolites
Coenzyme A; DG(18:1(11Z)/22:5(4Z,7Z,10Z,13Z,16Z)/0:0); Dihydroxyacetone phosphate; Glycerol 3-phosphate; Hydrogen Ion; LPA(18:1(11Z)/0:0); Meadoyl-CoA; NAD; NADH; Osbondoyl-CoA; PA(18:1(11Z)/22:5(4Z,7Z,10Z,13Z,16Z)); Phosphate; TG(18:1(11Z)/22:5(4Z,7Z,10Z,13Z,16Z)/20:3(5Z,8Z,11Z)); Water; cis-Vaccenoyl-CoA

## Reactions and transport
1. NADH + Dihydroxyacetone phosphate + Hydrogen Ion => NAD + Glycerol 3-phosphate; catalysed by Glycerol-3-phosphate dehydrogenase [NAD(+)], cytoplasmic (GPD1)
2. Glycerol 3-phosphate + cis-Vaccenoyl-CoA => Coenzyme A + LPA(18:1(11Z)/0:0); catalysed by Glycerol-3-phosphate acyltransferase 1, mitochondrial (GPAM)
3. Osbondoyl-CoA + LPA(18:1(11Z)/0:0) => Coenzyme A + PA(18:1(11Z)/22:5(4Z,7Z,10Z,13Z,16Z)); catalysed by 1-acyl-sn-glycerol-3-phosphate acyltransferase alpha (AGPAT1)
4. Water + PA(18:1(11Z)/22:5(4Z,7Z,10Z,13Z,16Z)) => DG(18:1(11Z)/22:5(4Z,7Z,10Z,13Z,16Z)/0:0) + Phosphate; catalysed by Phosphatidate phosphatase LPIN1 (LPIN1)
5. DG(18:1(11Z)/22:5(4Z,7Z,10Z,13Z,16Z)/0:0) + Meadoyl-CoA => Coenzyme A + TG(18:1(11Z)/22:5(4Z,7Z,10Z,13Z,16Z)/20:3(5Z,8Z,11Z)); catalysed by Diacylglycerol O-acyltransferase 1 (DGAT1)

## Linked pathways
Glycolysis via Dihydroxyacetone phosphate

## References
PMID 18238778, PMID 21873652, PMID 16214399, PMID 8944226, PMID 24549054, PMID 7772607, PMID 14702039, PMID 17974005